Pyruvate metabolism in Herminiimonas arsenicoxydans
Subsystem of KBase model GCF_000026125.1, a genome-scale metabolic model of Herminiimonas arsenicoxydans. It holds 7 reactions and 8 genes.
The model file names no subsystems; reactions are grouped by the subsystem or pathway that their identifiers have in BiGG, VMH, KEGG or MetaCyc, so a group may be only a fragment of its pathway.

1. phosphate:oxaloacetate carboxy-lyase (adding phosphate;phosphoenolpyruvate-forming), EC 4.1.1.31
   Phosphate + Oxaloacetate + H+ <-> H2O + CO2 + Phosphoenolpyruvate  (cytosol)
   Genes: HEAR_RS04645

2. (S)-Lactate:ferricytochrome-c 2-oxidoreductase, EC 1.1.2.3
   2 Cytochrome c3+ + L-Lactate <-> Pyruvate + 2 H+ + 2 Cytochrome c2+  (cytosol)
   Genes: HEAR_RS07895

3. ATP:pyruvate,water phosphotransferase, EC 2.7.9.2
   H2O + ATP + Pyruvate -> Phosphate + AMP + Phosphoenolpyruvate + 3 H+  (cytosol)
   Genes: HEAR_RS06300

4. (R)-S-Lactoylglutathione hydrolase, EC 3.1.2.6
   H2O + (R)-S-Lactoylglutathione -> GSH + H+ + D-Lactate  (cytosol)
   Genes: HEAR_RS10785

5. (R)-S-Lactoylglutathione methylglyoxal-lyase (isomerizing), EC 4.4.1.5
   (R)-S-Lactoylglutathione <-> GSH + 2-Oxopropanal  (cytosol)
   Genes: HEAR_RS09465 and HEAR_RS01730

6. acetyl-CoA:glyoxylate C-acetyltransferase (thioester-hydrolysing, carboxymethyl-forming), EC 2.3.3.9, 4.1.3.2
   H2O + Acetyl-CoA + Glyoxalate -> CoA + H+ + L-Malate  (cytosol)
   Genes: HEAR_RS07790

7. (S)-Malate:NADP+ oxidoreductase(oxaloacetate-decarboxylating), EC 1.1.1.40
   NADP + L-Malate -> NADPH + CO2 + Pyruvate  (cytosol)
   Genes: HEAR_RS02960